Glycolysis / Gluconeogenesis in Duodenibacillus massiliensis (metagenomic species pangenome msp_0414)
Subsystem of Gut microbiome atlas model msp_0414, a genome-scale metabolic model of Duodenibacillus massiliensis (metagenomic species pangenome msp_0414). It holds 16 reactions.
The model file names no subsystems; reactions are grouped by the subsystem or pathway that their identifiers have in BiGG, VMH, KEGG or MetaCyc, so a group may be only a fragment of its pathway.

1. 2-Phospho-D-glycerate hydro-lyase (rxn00459), EC 4.2.1.11
   2-Phospho-D-glycerate <=> H2O + Phosphoenolpyruvate  (cytosol)

2. ATP:pyruvate O2-phosphotransferase (rxn00148), EC 2.7.1.40
   ADP + Phosphoenolpyruvate => ATP + Pyruvate  (cytosol)

3. pyruvate:thiamin diphosphate acetaldehydetransferase (rxn00011), EC 1.2.4.1, 2.2.1.6, 4.1.1.1
   Pyruvate + TPP + H+ => CO2 + 2-Hydroxyethyl-ThPP  (cytosol)

4. pyruvate:ferredoxin 2-oxidoreductase (CoA-acetylating) (rxn13974), EC 1.2.7.1
   CoA + Pyruvate + 2 Oxidizedferredoxin => CO2 + Acetyl-CoA + 2 H+ + 2 Reducedferredoxin  (cytosol)

5. Ethanol:NADP+ oxidoreductase (rxn00536), EC 1.1.1.2, 1.1.1.71
   NADP + Ethanol <=> NADPH + H+ + Acetaldehyde  (cytosol)

6. Acetaldehyde:NAD+ oxidoreductase (rxn00506), EC 1.2.1.3, 1.2.1.5
   H2O + NAD + Acetaldehyde => NADH + Acetate + 2 H+  (cytosol)

7. alpha-D-Glucose 1-phosphate 1,6-phosphomutase (rxn00704), EC 5.4.2.2, 5.4.2.5
   Glucose-1-phosphate <=> D-glucose-6-phosphate  (cytosol)

8. alpha-D-Glucose 6-phosphate ketol-isomerase (rxn01977), EC 5.1.3.15, 5.3.1.9
   D-glucose-6-phosphate <=> beta-D-Glucose 6-phosphate  (cytosol)

9. beta-D-Glucose 6-phosphate ketol-isomerase (rxn02380), EC 5.3.1.9
   beta-D-Glucose 6-phosphate <=> D-fructose-6-phosphate  (cytosol)

10. D-Glyceraldehyde-3-phosphate ketol-isomerase (rxn00747), EC 5.3.1.1
   Glyceraldehyde3-phosphate <=> Glycerone-phosphate  (cytosol)

11. D-glyceraldehyde 3-phosphate:NADP+ oxidoreductase (rxn00779), EC 1.2.1.9
   H2O + NADP + Glyceraldehyde3-phosphate => NADPH + 2 H+ + 3-Phosphoglycerate  (cytosol)

12. 2-Phospho-D-glycerate 2,3-phosphomutase (rxn01106), EC 5.4.2.1, 5.4.2.4
   2-Phospho-D-glycerate <=> 3-Phosphoglycerate  (cytosol)

13. D-Glyceraldehyde-3-phosphate:NAD+ oxidoreductase(phosphorylating) (rxn00781), EC 1.2.1.12, 1.2.1.13, 1.2.1.59
   NAD + Phosphate + Glyceraldehyde3-phosphate <=> NADH + 1,3-Bisphospho-D-glycerate  (cytosol)

14. ATP:3-phospho-D-glycerate 1-phosphotransferase (rxn01100), EC 2.7.2.3
   ADP + 1,3-Bisphospho-D-glycerate => ATP + H+ + 3-Phosphoglycerate  (cytosol)

15. alpha-D-Glucose 1-epimerase (rxn01171), EC 5.1.3.3
   D-Glucose <=> beta-D-Glucose  (cytosol)

16. ATP:D-glucose 6-phosphotransferase (rxn01169), EC 2.7.1.1, 2.7.1.2
   ATP + beta-D-Glucose => ADP + beta-D-Glucose 6-phosphate  (cytosol)